AGORA2 Staphylococcus aureus B40723: Terpenoid backbone biosynthesis
Organism: Staphylococcus aureus B40723
8 reactions and 5 genes.

1. 1-deoxy-D-xylulose 5-phosphate synthase, EC 4.1.3.37
   Glyceraldehyde 3-phosphate + H+ + Pyruvate => CO2 + 1-deoxy-D-xylulose 5-phosphate  (cytosol)
   MetaNetX MNXR55306

2. geranylgeranyltranstransferase, EC 2.5.1.81
   2-trans,6-trans,10-trans-geranylgeranyl diphosphate(3-) + Isopentenyl diphosphate => all-trans-Pentaprenyl diphosphate + Diphosphate  (cytosol)
   Genes: U1G_RS15450 or U1G_RS15460
   MetaNetX MNXR71442

3. trans-pentaprenyltranstransferase, EC 2.5.1.90
   Isopentenyl diphosphate + all-trans-Pentaprenyl diphosphate => all-trans-Hexaprenyl diphosphate + Diphosphate  (cytosol)
   Genes: U1G_RS15450 or U1G_RS15460
   MetaNetX MNXR74519

4. trans-hexaprenyltranstransferase, EC 2.5.1.30
   all-trans-Hexaprenyl diphosphate + Isopentenyl diphosphate => all-trans-Heptaprenyl diphosphate + Diphosphate  (cytosol)
   Genes: U1G_RS15450 and U1G_RS15460
   MetaNetX MNXR69238

5. all-trans-Heptaprenyltransferase, EC 2.5.1.90
   all-trans-Heptaprenyl diphosphate + Isopentenyl diphosphate => all-trans-Octaprenyl diphosphate + Diphosphate  (cytosol)
   MetaNetX MNXR74518

6. 2-C-methyl-D-erythritol 4-phosphate cytidylyltransferase, EC 2.7.7.60
   2-C-methyl-D-erythritol 4-phosphate + CTP + H+ => 4-(cytidine 5-diphospho)-2-C-methyl-D-erythritol + Diphosphate  (cytosol)
   Genes: U1G_RS05035 or U1G_RS05055
   MetaNetX MNXR69431

7. 4-(cytidine 5-diphospho)-2-C-methyl-D-erythritol kinase, EC 2.7.1.148
   4-(cytidine 5-diphospho)-2-C-methyl-D-erythritol + ATP => 2-phospho-4-(cytidine 5-diphospho)-2-C-methyl-D-erythritol + ADP + H+  (cytosol)
   Genes: U1G_RS10705
   MetaNetX MNXR1102

8. prenyl transferase, EC 2.5.1.30
   Farnesyl diphosphate + 4 Isopentenyl diphosphate => all-trans-Heptaprenyl diphosphate + 4 Diphosphate  (cytosol)

Genes: U1G_RS10705, U1G_RS15450, U1G_RS15460, U1G_RS05035, U1G_RS05055